L-tryptophan biosynthesis in Megasphaera sp. MJR8396C
Subsystem of 2775506928_genes (wtscott31/megasphaera-mjr8396c-gem), a genome-scale metabolic model of Megasphaera sp. MJR8396C. It holds 7 reactions and 8 genes.

- NH3 + Chorismate => H2O + H+ + Pyruvate + Anthranilate in the cytosol. chorismate pyruvate-lyase (amino-accepting; anthranilate-forming) (EC 4.1.3.27), encoded by (2776382633 or 2776383392) and 2776383393.
- PRPP + Anthranilate => PPi + H+ + N-5-phosphoribosyl-anthranilate in the cytosol. N-(5-Phospho-D-ribosyl)anthranilate:pyrophosphate phosphoribosyl-transferase (EC 2.4.2.18), encoded by 2776381571 or 2776383394.
- N-5-phosphoribosyl-anthranilate <=> 1-(2-carboxyphenylamino)-1-deoxyribulose 5-phosphate in the cytosol. N-(5-Phospho-beta-D-ribosyl)anthranilate ketol-isomerase (EC 5.3.1.24), no gene assigned.
- H+ + 1-(2-carboxyphenylamino)-1-deoxyribulose 5-phosphate => H2O + CO2 + Indoleglycerol phosphate in the cytosol. 1-(2-Carboxyphenylamino)-1-deoxy-D-ribulose-5-phosphate carboxy-lyase(cyclizing) (EC 4.1.1.48), encoded by 2776383395.
- Indoleglycerol phosphate <=> indol + Glyceraldehyde3-phosphate in the cytosol. (1S,2R)-1-C-(indol-3-yl)glycerol 3-phosphate D-glyceraldehyde-3-phosphate-lyase (EC 4.2.1.20), encoded by 2776383397 and 2776383398.
- L-Serine + indol => H2O + L-Tryptophan in the cytosol. L-serine hydro-lyase (adding indole; L-tryptophan-forming) (EC 4.2.1.20), encoded by 2776383397 and 2776383398.
- L-Glutamine + Chorismate => H+ + Pyruvate + L-Glutamate + Anthranilate in the cytosol. Chorismate pyruvate-lyase (amino-accepting) (EC 4.1.3.27), encoded by (2776382633 or 2776383392) and 2776383393.

Genes: 2776383397, 2776383398, 2776382633, 2776383392, 2776383393, 2776381571, 2776383394, 2776383395